Alternate Carbon Metabolism in an organism or community that the file does not name
Subsystem of SRR9220222.asm1 (Gibbons-Lab/2021_microbiome_course_data), a genome-scale metabolic model of an organism or community that the file does not name. It holds 208 reactions and 243 genes.
The model file names no subsystems; reactions are grouped by the subsystem or pathway that their identifiers have in BiGG, VMH, KEGG or MetaCyc, so a group may be only a fragment of its pathway.

1. S-Propane-1,2-diol facilitated transport
   (S)-Propane-1,2-diol [extracellular space] <=> (S)-Propane-1,2-diol [cytosol]
   Genes: k141_6_29

2. Lacaldehyde reductase (S-propane-1,2-diol forming), EC 1.1.1.77
   H+ + L-Lactaldehyde + NADH <=> (S)-Propane-1,2-diol + NAD+  (cytosol)
   Genes: k141_117_15 or k141_307_77

3. 1,3-propanediol dehydrogenase
   3-Hydroxypropanal + H+ + NADPH <=> 1,3-Propanediol + NADP+  (cytosol)
   Genes: k141_152_23

4. 2-dehydro-D-gluconate reductase (NADH)
   2-Dehydro-D-gluconate + H+ + NADH => D-Gluconate + NAD+  (cytosol)
   Genes: k141_254_21

5. 5-keto-D-gluconate 5-reductase
   D-Gluconate + NAD+ <=> 5-Dehydro-D-gluconate + H+ + NADH  (cytosol)
   Genes: k141_307_31 or k141_77_120

6. 5-dehydro-D-gluconate reductase, EC 1.1.1.69
   5-Dehydro-D-gluconate + H+ + NADPH => D-Gluconate + NADP+  (cytosol)
   Genes: k141_77_120

7. Gluconokinase, EC 2.7.1.12
   ATP + D-Gluconate => 6-Phospho-D-gluconate + ADP + H+  (cytosol)
   Genes: k141_226_97 or k141_77_122

8. Phosphogluconate phosphatase
   6-Phospho-D-gluconate + H2O => D-Gluconate + Phosphate  (cytosol)
   Genes: k141_25_32 or k141_77_34

9. L-idonate 5-dehydrogenase, EC 1.1.1.264, 1.1.1.366
   5-Dehydro-D-gluconate + H+ + NADH <=> L-Idonate + NAD+  (cytosol)

10. 2-dehydro-D-gluconate reductase (NADPH), EC 1.1.1.215
   2-Dehydro-D-gluconate + H+ + NADPH => D-Gluconate + NADP+  (cytosol)
   Genes: k141_254_21

11. 2hh24dd hydratase
   2-Hydroxyhepta-2-4-dienedioate + H2O => 2,4-Dihydroxyhept-2-enedioate  (cytosol)
   Genes: k141_117_9

12. 2,4-dihydroxyhept-2-ene-1,7-dioic acid aldolase, EC 4.1.2.52
   2,4-Dihydroxyhept-2-enedioate => Pyruvate + Succinic semialdehyde  (cytosol)
   Genes: k141_123_60

13. 2-dehydro-3-deoxy-6-phosphogalactonate aldolase, EC 4.1.2.21, 4.1.2.55
   2-Dehydro-3-deoxy-D-galactonate 6-phosphate <=> Glyceraldehyde 3-phosphate + Pyruvate  (cytosol)
   Genes: k141_224_16

14. Glyceraldehyde-3-phosphate phosphatase
   Glyceraldehyde 3-phosphate + H2O => D-Glyceraldehyde + Phosphate  (cytosol)
   Genes: k141_129_35

15. Alcohol dehydrogenase (glycerol), EC 1.1.1.21, 1.1.1.72
   D-Glyceraldehyde + H+ + NADH <=> Glycerol + NAD+  (cytosol)
   Genes: k141_117_15 or k141_152_23 or k141_165_22 or k141_170_10 or k141_249_47 or k141_282_11 or k141_282_13 or k141_311_24

16. Glycerol dehydrogenase, EC 1.1.1.6
   Glycerol + NAD+ => Dihydroxyacetone + H+ + NADH  (cytosol)
   Genes: k141_208_28 or k141_226_168 or k141_6_51

17. Dihydroxyacetone phosphotransferase, EC 2.7.1.121
   Dihydroxyacetone + Phosphoenolpyruvate => Dihydroxyacetone phosphate + Pyruvate  (cytosol)
   Genes: (k141_130_16 and k141_130_17) or (k141_130_16 and k141_130_17 and k141_290_14) or (k141_130_16 and k141_130_17 and k141_130_18 and k141_290_13 and k141_290_14)

18. Alkaline phosphatase, EC 3.1.3.1, 3.1.3.2
   Dihydroxyacetone phosphate + H2O => Dihydroxyacetone + Phosphate  (cytosol)
   Genes: k141_117_35 or k141_77_34

19. L-fuculose 1-phosphate aldolase, EC 4.1.2.17
   L-Fuculose 1-phosphate <=> Dihydroxyacetone phosphate + L-Lactaldehyde  (cytosol)
   Genes: k141_307_76 or k141_62_6 or k141_77_80

20. Glycerol-3-phosphate dehydrogenase (NADP), EC 1.1.1.94
   Glycerol 3-phosphate + NADP+ <=> Dihydroxyacetone phosphate + H+ + NADPH  (cytosol)
   Genes: k141_308_55

21. Rhamnulose-1-phosphate aldolase, EC 4.1.2.19
   L-Rhamnulose 1-phosphate <=> Dihydroxyacetone phosphate + L-Lactaldehyde  (cytosol)
   Genes: k141_6_3 or k141_6_5

22. Tagatose-bisphosphate aldolase, EC 4.1.2.40
   D-Tagatose 1,6-biphosphate <=> Dihydroxyacetone phosphate + Glyceraldehyde 3-phosphate  (cytosol)
   Genes: k141_95_41 or (k141_165_13 and k141_235_2) or (k141_165_13 and k141_95_34) or (k141_235_2 and k141_235_3) or (k141_95_34 and k141_95_41)

23. Lactaldehyde dehydrogenase, EC 1.2.1.22
   H2O + L-Lactaldehyde + NAD+ => 2 H+ + L-Lactate + NADH  (cytosol)
   Genes: k141_131_12 or k141_14_9 or k141_282_13 or k141_300_51

24. Lacaldehyde reductase (S-propane-1,2-diol forming)
   H+ + L-Lactaldehyde + NADPH => (S)-Propane-1,2-diol + NADP+  (cytosol)
   Genes: k141_81_5

25. Methylisocitrate lyase, EC 4.1.3.30
   Methylisocitrate <=> Pyruvate + Succinate  (cytosol)
   Genes: k141_51_13

26. 3-oxoacid CoA-transferase (Succinyl-CoA: 3-methylbutanoate)
   3-Methylbutanoic acid + Succinyl-CoA <=> Isovaleryl-CoA + Succinate  (cytosol)
   Genes: k141_141_4

27. 3-Methylbutanoyl-CoA:(acceptor) 2,3-oxidoreductase, EC 1.3.8.4, 1.3.8.7, 1.3.99.10
   FAD + Isovaleryl-CoA <=> 3-Methylbut-2-enoyl-CoA + FADH2  (cytosol)
   Genes: k141_312_72

28. Propanoyl-CoA: succinate CoA-transferase, EC 2.8.3.1
   Propanoyl-CoA + Succinate => Propionate (n-C3:0) + Succinyl-CoA  (cytosol)
   Genes: k141_141_4

29. Acetate-CoA ligase (ADP-forming), EC 6.2.1.13
   ATP + CoA + Propionate (n-C3:0) => ADP + Phosphate + Propanoyl-CoA  (cytosol)
   Genes: k141_62_135

30. 2-methylcitrate synthase, EC 2.3.3.5
   H2O + Oxaloacetate + Propanoyl-CoA => 2-Methylcitrate + CoA + H+  (cytosol)
   Genes: k141_214_35

31. 2-methylcitrate dehydratase, EC 4.2.1.79
   2-Methylcitrate => Cis-2-Methylaconitate + H2O  (cytosol)

32. 2-methylisocitrate dehydratase, EC 4.2.1.99
   Cis-2-Methylaconitate + H2O <=> Methylisocitrate  (cytosol)
   Genes: k141_297_19 or k141_300_22 or k141_315_23

33. Propanoyl-CoA:NADP+ 2-oxidoreductase, EC 1.3.1.-, 1.3.1.84
   NADP+ + Propanoyl-CoA <=> H+ + NADPH + Propenoyl-CoA  (cytosol)
   Genes: k141_165_22

34. Phosphate acetyltransferase, EC 2.3.1.222, 2.3.1.8
   Phosphate + Propanoyl-CoA => CoA + Propanoyl phosphate  (cytosol)
   Genes: k141_123_110 or k141_131_4 or k141_142_4

35. Propionate kinase, EC 2.7.2.15
   ADP + Propanoyl phosphate <=> ATP + Propionate (n-C3:0)  (cytosol)
   Genes: k141_123_109 or k141_129_202 or k141_131_9 or k141_95_20

36. Methylmalonyl-CoA mutase
   Succinyl-CoA => (S)-Methylmalonyl-CoA  (cytosol)
   Genes: k141_141_7

37. Methylmalonyl-CoA decarboxylase, EC 4.1.1.41, 4.1.1.9
   H+ + (S)-Methylmalonyl-CoA => CO2 + Propanoyl-CoA  (cytosol)
   Genes: k141_141_5

38. Methylmalonyl-CoA epimerase, EC 5.1.99.1
   (R)-Methylmalonyl-CoA <=> (S)-Methylmalonyl-CoA  (cytosol)

39. Methylmalonyl-CoA mutase, EC 5.4.99.2
   Succinyl-CoA => (R)-Methylmalonyl-CoA  (cytosol)
   Genes: k141_141_7

40. Glycerol kinase, EC 2.7.1.30
   ATP + Glycerol => ADP + Glycerol 3-phosphate + H+  (cytosol)
   Genes: k141_307_73 or k141_6_28 or k141_77_122

41. Glycerol-3-phosphatase, EC 3.1.3.2, 3.1.3.21
   Glycerol 3-phosphate + H2O => Glycerol + Phosphate  (cytosol)
   Genes: k141_123_106 or k141_286_29 or k141_315_76

42. 3-hydroxycinnamate hydroxylase, EC 1.14.13.127
   3-hydroxycinnamic acid + H+ + NADH + O2 => 2,3-dihydroxicinnamic acid + H2O + NAD+  (cytosol)
   Genes: k141_117_6

43. 2,3-dihydroxycinnamate 1,2-dioxygenase, EC 1.13.11.16
   2,3-dihydroxicinnamic acid + O2 => H+ + 2-hydroxy-6-ketononatrienedioate  (cytosol)
   Genes: k141_117_7

44. 2-hydroxy-6-ketononotrienedioate hydrolase, EC 3.7.1.14
   H2O + 2-hydroxy-6-ketononatrienedioate => Fumarate + H+ + 2-Oxopent-4-enoate  (cytosol)
   Genes: k141_117_8

45. 2-oxopent-4-enoate hydratase, EC 4.2.1.80
   H2O + 2-Oxopent-4-enoate => 4-Hydroxy-2-oxopentanoate  (cytosol)
   Genes: k141_117_9

46. 4-hydroxy-2-oxopentanoate aldolase, EC 4.1.2.n4, 4.1.3.39
   4-Hydroxy-2-oxopentanoate => Acetaldehyde + Pyruvate  (cytosol)
   Genes: k141_117_11

47. Aldehyde dehydrogenase (acetaldehyde, NAD), EC 1.2.1.3, 1.2.1.5
   Acetaldehyde + H2O + NAD+ => Acetate + 2 H+ + NADH  (cytosol)
   Genes: k141_129_54 or k141_131_12 or k141_282_13 or k141_290_43 or k141_300_51 or k141_77_4

48. Aldehyde dehydrogenase (acetaldehyde, NADP), EC 1.2.1.-, 1.2.1.4, 1.2.1.5
   Acetaldehyde + H2O + NADP+ => Acetate + 2 H+ + NADPH  (cytosol)
   Genes: k141_131_12 or k141_152_17 or k141_152_23 or k141_222_15 or k141_282_13 or k141_300_51 or k141_81_5

49. 3-(3-hydroxy-phenyl)propionate hydroxylase, EC 1.14.13.127
   3-(3-hydroxy-phenyl)propionate + H+ + NADH + O2 => 3-(2,3-Dihydroxyphenyl)propanoate + H2O + NAD+  (cytosol)
   Genes: k141_117_6

50. 2,3-dihydroxypheylpropionate 1,2-dioxygenase, EC 1.13.11.16
   3-(2,3-Dihydroxyphenyl)propanoate + O2 => H+ + 2-Hydroxy-6-oxonona-2,4-diene-1,9-dioate  (cytosol)
   Genes: k141_117_7

51. 2-hydroxy-6-ketonona-2,4-dienedioic acid hydrolase, EC 3.7.1.14
   H2O + 2-Hydroxy-6-oxonona-2,4-diene-1,9-dioate => H+ + 2-Oxopent-4-enoate + Succinate  (cytosol)
   Genes: k141_117_8

52. Alpha-amylase
   1,4-alpha-D-glucan => Maltohexaose  (cytosol)
   Genes: k141_129_228

53. Amylomaltase (maltohexaose), EC 2.4.1.25
   Maltose + Maltohexaose => D-Glucose + Maltoheptaose  (cytosol)
   Genes: k141_226_74

54. Xylose isomerase, EC 5.3.1.5
   D-Glucose <=> D-Fructose  (cytosol)
   Genes: k141_254_35

55. Hexokinase (D-fructose:ATP), EC 2.7.1.1, 2.7.1.4
   ATP + D-Fructose => ADP + D-Fructose 6-phosphate + H+  (cytosol)
   Genes: k141_117_46 or k141_129_80 or k141_165_17 or k141_309_6

56. Allulose 6-phosphate epimerase, EC 5.1.3.-
   Allulose 6-phosphate <=> D-Fructose 6-phosphate  (cytosol)
   Genes: k141_62_116

57. D-fructose 6-phosphate phosphatase
   D-Fructose 6-phosphate + H2O => D-Fructose + Phosphate  (cytosol)
   Genes: k141_120_58 or k141_123_106 or k141_224_12 or k141_315_76 or k141_77_34

58. Mannitol-1-phosphate 5-dehydrogenase, EC 1.1.1.17
   D-Mannitol 1-phosphate + NAD+ <=> D-Fructose 6-phosphate + H+ + NADH  (cytosol)
   Genes: k141_282_4

59. Mannose-6-phosphate isomerase, EC 5.3.1.8
   D-Mannose 6-phosphate <=> D-Fructose 6-phosphate  (cytosol)
   Genes: k141_38_44 or k141_80_2

60. Sorbitol-6-phosphate dehydrogenase, EC 1.1.1.140
   NAD+ + D-Sorbitol 6-phosphate <=> D-Fructose 6-phosphate + H+ + NADH  (cytosol)
   Genes: k141_77_44

61. Maltodextrin glucosidase (maltoheptaose), EC 3.2.1.20
   H2O + Maltoheptaose => D-Glucose + Maltohexaose  (cytosol)
   Genes: k141_263_12 or k141_291_13 or k141_315_72

62. Maltodextrin glucosidase (maltohexaose), EC 3.2.1.20
   H2O + Maltohexaose => D-Glucose + Maltopentaose  (cytosol)
   Genes: k141_263_12 or k141_291_13 or k141_315_72

63. Amylomaltase (maltopentaose), EC 2.4.1.25
   Maltose + Maltopentaose => D-Glucose + Maltohexaose  (cytosol)
   Genes: k141_226_74

64. Maltodextrin phosphorylase (maltohexaose), EC 2.4.1.1
   Maltohexaose + Phosphate <=> D-Glucose 1-phosphate + Maltopentaose  (cytosol)
   Genes: k141_226_75

65. Maltodextrin phosphorylase (maltopentaose), EC 2.4.1.1
   Maltopentaose + Phosphate <=> D-Glucose 1-phosphate + Maltotetraose  (cytosol)
   Genes: k141_226_75

66. Maltodextrin phosphorylase (maltoheptaose), EC 2.4.1.1
   Maltoheptaose + Phosphate <=> D-Glucose 1-phosphate + Maltohexaose  (cytosol)
   Genes: k141_226_75

67. Phosphoglucomutase, EC 5.4.2.2, 5.4.2.5, 5.4.2.8
   D-Glucose 1-phosphate <=> D-Glucose 6-phosphate  (cytosol)
   Genes: k141_226_169 or k141_286_42 or k141_300_63 or k141_308_51 or k141_38_45 or k141_77_34 or k141_86_47

68. Alpha,alpha-trehalose-phosphate synthase (UDP-forming), EC 2.4.1.15
   D-Glucose 6-phosphate + UDPglucose => H+ + Alpha,alpha'-Trehalose 6-phosphate + UDP  (cytosol)
   Genes: k141_129_201

69. Trehalose-6-phosphate hydrolase, EC 3.2.1.122, 3.2.1.93
   H2O + Alpha,alpha'-Trehalose 6-phosphate => D-Glucose 6-phosphate + D-Glucose  (cytosol)
   Genes: k141_263_12

70. Trehalose-phosphatase, EC 3.1.3.12
   H2O + Alpha,alpha'-Trehalose 6-phosphate => Phosphate + Trehalose  (cytosol)
   Genes: k141_129_201 or k141_129_202 or k141_300_62 or k141_95_20

71. Maltose trehalose isomerase, EC 5.4.99.16
   Trehalose <=> Maltose  (cytosol)
   Genes: k141_263_12 or k141_282_34

72. Amylomaltase (maltotriose), EC 2.4.1.25
   Maltose + Maltotriose => D-Glucose + Maltotetraose  (cytosol)
   Genes: k141_226_74

73. Amylomaltase (maltotetraose), EC 2.4.1.25
   Maltose + Maltotetraose => D-Glucose + Maltopentaose  (cytosol)
   Genes: k141_226_74

74. Maltodextrin glucosidase (maltopentaose), EC 3.2.1.20, 3.2.1.74
   H2O + Maltopentaose => D-Glucose + Maltotetraose  (cytosol)
   Genes: k141_263_12 or k141_291_13 or k141_315_72

75. Maltodextrin glucosidase (maltotetraose)
   H2O + Maltotetraose => D-Glucose + Maltotriose  (cytosol)
   Genes: k141_263_12 or k141_291_13 or k141_315_72

76. Maltodextrin glucosidase (maltotriose), EC 3.2.1.20
   H2O + Maltotriose => D-Glucose + Maltose  (cytosol)
   Genes: k141_263_12 or k141_291_13 or k141_315_72

77. Alpha,alpha-trehalase, EC 3.2.1.28
   H2O + Trehalose => 2 D-Glucose  (cytosol)
   Genes: k141_130_19 or k141_163_3

78. TREP
   Phosphate + Trehalose => D-Glucose 1-phosphate + D-Glucose  (cytosol)
   Genes: k141_300_62

79. UDPglucose--hexose-1-phosphate uridylyltransferase, EC 2.7.7.12
   Alpha-D-Galactose 1-phosphate + UDPglucose <=> D-Glucose 1-phosphate + UDPgalactose  (cytosol)
   Genes: k141_315_9

80. UDPglucose 4-epimerase, EC 5.1.3.2
   UDPglucose <=> UDPgalactose  (cytosol)
   Genes: k141_308_45 or k141_315_10 or k141_38_52

81. Alpha-amylase (periplasm)
   1,4-alpha-D-glucan => Maltohexaose  (periplasm)
   Genes: k141_282_34

82. Arbutin 6-phosphate glucohydrolase, EC 3.2.1.86
   Arbutin 6-phosphate + H2O => D-Glucose 6-phosphate + Hydroquinone  (cytosol)
   Genes: k141_107_24 or k141_129_42 or k141_141_24 or k141_77_55 or (k141_129_42 and k141_141_24)

83. N-acetylmuramate 6-phosphate hydrolase, EC 4.2.1.126
   N-acetylmuramate 6-phosphate + H2O => N-Acetyl-D-glucosamine 6-phosphate + D-Lactate  (cytosol)
   Genes: k141_290_25

84. N-acetylglucosamine-6-phosphate deacetylase, EC 3.5.1.25
   N-Acetyl-D-glucosamine 6-phosphate + H2O => Acetate + D-Glucosamine 6-phosphate  (cytosol)
   Genes: k141_286_31 or k141_95_39

85. Glucosamine-6-phosphate deaminase, EC 3.5.99.6
   D-Glucosamine 6-phosphate + H2O => D-Fructose 6-phosphate + Ammonium  (cytosol)
   Genes: k141_286_32 or k141_86_76

86. N-acetylmannosamine 6-phosphate epimerase, EC 5.1.3.9
   N-Acetyl-D-mannosamine 6-phosphate <=> N-Acetyl-D-glucosamine 6-phosphate  (cytosol)
   Genes: k141_86_5

87. N-Acetylneuraminate lyase, EC 4.1.3.3
   N-Acetylneuraminate => N-Acetyl-D-mannosamine + Pyruvate  (cytosol)
   Genes: k141_86_3

88. N-acetyl-D-mannosamine kinase, EC 2.7.1.60
   N-Acetyl-D-mannosamine + ATP => N-Acetyl-D-mannosamine 6-phosphate + ADP + H+  (cytosol)
   Genes: k141_86_6

89. Adenosine hydrolase, EC 3.2.2.1, 3.2.2.7, 3.2.2.8
   Adenosine + H2O => Adenine + D-Ribose  (cytosol)
   Genes: k141_286_15 or k141_312_81

90. Ribokinase, EC 2.7.1.15
   ATP + D-Ribose => ADP + H+ + Alpha-D-Ribose 5-phosphate  (cytosol)
   Genes: k141_233_26 or k141_98_4

91. Phosphopentomutase, EC 5.4.2.2, 5.4.2.7
   Alpha-D-Ribose 1-phosphate <=> Alpha-D-Ribose 5-phosphate  (cytosol)
   Genes: k141_167_29 or k141_226_37 or k141_38_45 or k141_86_47

92. Ribose 5-phosphate phosphatase
   H2O + Alpha-D-Ribose 5-phosphate => Phosphate + D-Ribose  (cytosol)
   Genes: k141_123_106 or k141_224_12 or k141_286_29 or k141_315_76 or k141_77_34

93. Alcohol dehydrogenase (butanol), EC 1.1.1.-
   Butanol + NAD+ <=> Butanal + H+ + NADH  (cytosol)
   Genes: k141_249_47 or k141_282_11

94. Aldehyde dehydrogenase (butanal, NAD)
   Butanal + H2O + NAD+ => Butyrate (n-C4:0) + 2 H+ + NADH  (cytosol)
   Genes: k141_300_51

95. Acetyl-CoA:butyrate-CoA transferase, EC 2.8.3.8
   Acetyl-CoA + Butyrate (n-C4:0) => Acetate + Butanoyl-CoA  (cytosol)
   Genes: k141_123_31 and k141_123_32

96. Aldehyde dehydrogenase (phenylacetaldehyde, NAD), EC 1.2.1.39, 1.2.1.5
   H2O + NAD+ + Phenylacetaldehyde <=> 2 H+ + NADH + Phenylacetic acid  (cytosol)
   Genes: k141_131_12 or k141_14_33 or k141_282_13 or k141_300_51

97. Aldehyde dehydrogenase (propanal, NADP)
   H2O + NADP+ + Propanal => 2 H+ + NADPH + Propionate (n-C3:0)  (cytosol)
   Genes: k141_152_23 or k141_282_13 or k141_81_5

98. Allose kinase, EC 2.7.1.55
   D-Allose + ATP => ADP + D-Allose 6-phosphate + H+  (cytosol)
   Genes: k141_62_117

99. Allose 6-phosphate isomerase, EC 5.3.1.6
   D-Allose 6-phosphate <=> Allulose 6-phosphate  (cytosol)
   Genes: k141_62_110

100. Allantoate amidohydrolase, EC 3.5.3.9
   Allantoate + 2 H2O + 2 H+ => CO2 + 2 Ammonium + (-)-Ureidoglycolate  (cytosol)
   Genes: k141_134_17 or k141_134_18

101. Altronate hydrolase, EC 4.2.1.7
   D-Altronate => 2-Dehydro-3-deoxy-D-gluconate + H2O  (cytosol)
   Genes: k141_272_7

102. 2-dehydro-3-deoxygluconokinase, EC 2.7.1.178, 2.7.1.45
   2-Dehydro-3-deoxy-D-gluconate + ATP => 2-Dehydro-3-deoxy-D-gluconate 6-phosphate + ADP + H+  (cytosol)
   Genes: k141_287_3 or k141_309_6 or k141_98_4

103. L-fucose isomerase, EC 5.3.1.3
   D Arabinose <=> D-Ribulose  (cytosol)
   Genes: k141_307_74

104. L-arabinose isomerase, EC 5.3.1.4, 5.3.1.5
   L-Arabinose <=> L-Ribulose  (cytosol)
   Genes: k141_312_49

105. L-ribulokinase (L-ribulose), EC 2.7.1.16
   ATP + L-Ribulose => ADP + H+ + L-Ribulose 5-phosphate  (cytosol)
   Genes: k141_307_73 or k141_312_48

106. L-ribulose-phosphate 4-epimerase, EC 5.1.3.4
   L-Ribulose 5-phosphate <=> D-Xylulose 5-phosphate  (cytosol)
   Genes: k141_226_43 or k141_282_22 or k141_312_50 or k141_62_6

107. L-ascorbate 6-phosphate lactonase, EC 3.1.1.-
   L-ascorbate-6-phosphate + H2O => 3-keto-L-gulonate-6-phosphate + H+  (cytosol)
   Genes: k141_62_12

108. 3-keto-L-gulonate 6-phosphate decarboxylase, EC 4.1.1.85
   3-keto-L-gulonate-6-phosphate + H+ => CO2 + L-Xylulose 5-phosphate  (cytosol)
   Genes: k141_282_24 or k141_62_8

109. L-xylulose 5-phosphate 3-epimerase, EC 5.-.-.-, 5.1.3.22
   L-Xylulose 5-phosphate => L-Ribulose 5-phosphate  (cytosol)
   Genes: k141_282_23 or k141_62_7

110. 6-phospho-beta-glucosidase
   6-Phospho-beta-D-glucosyl-(1,4)-D-glucose + H2O => D-Glucose 6-phosphate + D-Glucose  (cytosol)
   Genes: k141_107_24 or k141_129_42 or k141_141_24 or k141_77_55

111. 3,5-cyclic-nucleotide phosphodiesterase
   Cyclic diguanosine monophosphate + H2O => 5-Phosphoguanylyl(3->5)guanosine + H+  (cytosol)
   Genes: k141_123_30 or k141_129_138 or k141_142_46 or k141_170_21 or k141_207_13 or k141_300_32 or k141_309_5 or k141_309_9 or k141_38_11

112. Cinnamate dioxygenase, EC 1.14.12.19
   Trans-Cinnamate + H+ + NADH + O2 => Cis-3-(3-carboxyethenyl)-3,5-cyclohexadiene-1,2-diol + NAD+  (cytosol)
   Genes: k141_311_17 and k141_311_18 and k141_311_19 and k141_311_21

113. 2,3-dihydroxycinnamate dehydrogenase, EC 1.3.1.87
   Cis-3-(3-carboxyethenyl)-3,5-cyclohexadiene-1,2-diol + NAD+ => 2,3-dihydroxicinnamic acid + H+ + NADH  (cytosol)
   Genes: k141_311_20

114. Cytidine hydrolase, EC 3.2.2.3, 3.2.2.8
   Cytidine + H2O => Cytosine + D-Ribose  (cytosol)
   Genes: k141_223_30 or k141_286_15 or k141_312_81

115. 2,3-diaminopropionate amonnia lyase, EC 4.3.1.15
   2,3-diaminopropionate + H2O + H+ => 2 Ammonium + Pyruvate  (cytosol)

116. Diacetylchitobiose-6-phosphate hydrolase
   Diacetylchitobiose-6-phosphate + H2O => N-Acetyl-D-glucosamine 6-phosphate + N-Acetyl-D-glucosamine  (cytosol)
   Genes: k141_129_42

117. 2,5-diketo-D-gluconate reductase
   2,5-diketo-D-gluconate + H+ + NADPH => 2-Dehydro-L-gulonate + NADP+  (cytosol)
   Genes: k141_152_24 or k141_294_91

118. 2-Dehydro-L-gulonate reductase to gluconate (NADH)
   2-Dehydro-L-gulonate + H+ + NADH => D-Gluconate + NAD+  (cytosol)
   Genes: k141_254_21

119. 2-Dehydro-L-gulonate reductase to gluconate (NADPH)
   2-Dehydro-L-gulonate + H+ + NADPH => D-Gluconate + NADP+  (cytosol)
   Genes: k141_254_21

120. 2-dehydro-L-gulonate reductase (NADH)
   2-Dehydro-L-gulonate + H+ + NADH => L-Idonate + NAD+  (cytosol)
   Genes: k141_254_21

121. 2-dehydro-L-gulonate reductase (NADPH)
   2-Dehydro-L-gulonate + H+ + NADPH => L-Idonate + NADP+  (cytosol)
   Genes: k141_254_21

122. 2,5-diketo-D-gluconate reductase (NADH)
   2,5-diketo-D-gluconate + H+ + NADH => 5-Dehydro-D-gluconate + NAD+  (cytosol)
   Genes: k141_254_21

123. 2,5-diketo-D-gluconate reductase (NADPH), EC 1.1.1.215
   2,5-diketo-D-gluconate + H+ + NADPH => 5-Dehydro-D-gluconate + NADP+  (cytosol)
   Genes: k141_254_21

124. Deoxyribokinase, EC 2.7.1.15
   ATP + Deoxyribose => 2-Deoxy-D-ribose 5-phosphate + ADP + H+  (cytosol)
   Genes: k141_233_26 or k141_98_4

125. Deoxyribose-phosphate aldolase, EC 4.1.2.4
   2-Deoxy-D-ribose 5-phosphate => Acetaldehyde + Glyceraldehyde 3-phosphate  (cytosol)
   Genes: k141_167_31

126. Phosphopentomutase 2 (deoxyribose), EC 5.4.2.7
   2-Deoxy-D-ribose 1-phosphate <=> 2-Deoxy-D-ribose 5-phosphate  (cytosol)
   Genes: k141_167_29

127. D(-)-tartrate dehydratase, EC 4.2.1.81
   D-tartrate => H2O + Oxaloacetate  (cytosol)
   Genes: k141_62_79 or k141_77_112 or k141_80_1

128. D-fructose 1-phosphate phosphatase
   D-Fructose 1-phosphate + H2O => D-Fructose + Phosphate  (cytosol)
   Genes: k141_123_106 or k141_224_12 or k141_315_76 or k141_77_34

129. L-fucose isomerase, EC 5.3.1.3
   L-Fucose <=> L-fuculose  (cytosol)
   Genes: k141_307_74

130. L-fuculokinase, EC 2.7.1.51
   ATP + L-fuculose => ADP + L-Fuculose 1-phosphate + H+  (cytosol)
   Genes: k141_307_73

131. Beta-fructofuranosidase, EC 3.2.1.26
   H2O + Sucrose 6-phosphate => D-Fructose + D-Glucose 6-phosphate  (cytosol)

132. Fructose-1-phosphate kinase, EC 2.7.1.56
   ATP + D-Fructose 1-phosphate => ADP + D-Fructose 1,6-bisphosphate + H+  (cytosol)
   Genes: k141_207_22

133. Glycerol-2-phosphate phosphatase, EC 3.1.3.19
   Glycerol 2-phosphate + H2O => Glycerol + Phosphate  (cytosol)
   Genes: k141_311_12

134. Glycerol 2-phosphate phosphatase (periplasmic), EC 3.1.3.19
   Glycerol 2-phosphate + H2O => Glycerol + Phosphate  (periplasm)
   Genes: k141_117_35 or k141_99_17

135. Galactarate dehydratase, EC 4.2.1.42
   D-Galactarate => 5-Dehydro-4-deoxy-D-glucarate + H2O  (cytosol)
   Genes: k141_6_66 or k141_95_30

136. 5-dehydro-4-deoxyglucarate aldolase, EC 4.1.2.20
   5-Dehydro-4-deoxy-D-glucarate => 2-Hydroxy-3-oxopropanoate + Pyruvate  (cytosol)
   Genes: k141_95_28

137. Hydroxypyruvate isomerase, EC 5.3.1.22
   Hydroxypyruvate <=> 2-Hydroxy-3-oxopropanoate  (cytosol)
   Genes: k141_222_6 or k141_77_81

138. Tartronate semialdehyde reductase, EC 1.1.1.60
   2-Hydroxy-3-oxopropanoate + H+ + NADH <=> (R)-Glycerate + NAD+  (cytosol)
   Genes: k141_222_5 or k141_95_27

139. L-galactonate oxidoreductase, EC 1.1.1.
   L-Galactonate + NAD+ => H+ + NADH + D-Tagaturonate  (cytosol)
   Genes: k141_167_54

140. Glucuronate isomerase (D-galacturonate), EC 5.3.1.12
   D-Galacturonate <=> D-Tagaturonate  (cytosol)
   Genes: k141_272_6

141. Tagaturonate reductase, EC 1.1.1.58
   D-Altronate + NAD+ <=> H+ + NADH + D-Tagaturonate  (cytosol)
   Genes: k141_107_12

142. Galactonate dehydratase, EC 4.2.1.140, 4.2.1.6
   D-Galactonate => 2-Dehydro-3-deoxy-D-galactonate + H2O  (cytosol)
   Genes: k141_224_17

143. 2-dehydro-3-deoxygalactonokinase, EC 2.7.1.178, 2.7.1.58
   2-Dehydro-3-deoxy-D-galactonate + ATP => 2-Dehydro-3-deoxy-D-galactonate 6-phosphate + ADP + H+  (cytosol)
   Genes: k141_224_15

144. Aldose-1-epimerase, EC 5.1.3.3
   Beta D-Galactose => D-Galactose  (periplasm)
   Genes: k141_315_7

145. A-galactosidase (melibiose), EC 3.2.1.22
   H2O + Melibiose => D-Galactose + D-Glucose  (cytosol)
   Genes: k141_291_13 or k141_315_72 or k141_62_81

146. Galactokinase, EC 2.7.1.6
   ATP + D-Galactose <=> ADP + Alpha-D-Galactose 1-phosphate + H+  (cytosol)
   Genes: k141_315_8 or k141_38_48

147. Glucarate dehydratase, EC 4.2.1.40
   D-Glucarate => 5-Dehydro-4-deoxy-D-glucarate + H2O  (cytosol)
   Genes: k141_307_88 or k141_307_89

148. Galactitol-1-phosphate dehydrogenase, EC 1.1.1.251
   Galactitol 1-phosphate + NAD+ <=> H+ + NADH + D-Tagatose 6-phosphate  (cytosol)
   Genes: k141_161_32 or k141_308_47 or k141_38_3 or k141_99_22

149. Phosphofructokinase, EC 2.7.1.11, 2.7.1.144, 2.7.1.56
   ATP + D-Tagatose 6-phosphate => ADP + H+ + D-Tagatose 1,6-biphosphate  (cytosol)
   Genes: k141_129_31 or k141_235_2 or k141_6_18

150. Glycolate oxidase
   Glycolate + Ubiquinone-8 => Glyoxylate + Ubiquinol-8  (cytosol)
   Genes: k141_63_46 or (k141_63_44 and k141_63_45 and k141_63_46)

151. Glycolate oxidase
   Glycolate + Menaquinone 8 => Glyoxylate + Menaquinol 8  (cytosol)
   Genes: k141_63_46 or (k141_63_44 and k141_63_45 and k141_63_46)

152. Glycolate oxidase
   2-Demethylmenaquinone 8 + Glycolate => 2-Demethylmenaquinol 8 + Glyoxylate  (cytosol)
   Genes: k141_63_46 or (k141_63_44 and k141_63_45 and k141_63_46)

153. 3-phosphohydroxypyruvate phosphatase
   3-Phosphohydroxypyruvate + H2O => Hydroxypyruvate + Phosphate  (cytosol)
   Genes: k141_129_120

154. Hydroxypyruvate reductase (NADH), EC 1.1.1.26, 1.1.1.29, 1.1.1.81
   H+ + Hydroxypyruvate + NADH => (R)-Glycerate + NAD+  (cytosol)
   Genes: k141_141_14 or k141_238_112 or k141_253_4 or k141_254_21 or k141_307_62

155. Hydroxypyruvate reductase (NADPH), EC 1.1.1.79, 1.1.1.81
   H+ + Hydroxypyruvate + NADPH => (R)-Glycerate + NADP+  (cytosol)
   Genes: k141_141_14 or k141_238_112 or k141_254_21

156. Myo-Inositol:oxygen oxidoreductase, EC 1.13.99.1
   Myo-Inositol + O2 <=> D-Glucuronate + H2O + H+  (cytosol)
   Genes: k141_226_154

157. Glucuronate isomerase (D-glucuronate), EC 5.3.1.12
   D-Glucuronate <=> D-Fructuronate  (cytosol)
   Genes: k141_272_6

158. Mannonate oxidoreductase, EC 1.1.1.57
   D-Mannonate + NAD+ <=> D-Fructuronate + H+ + NADH  (cytosol)
   Genes: k141_107_39 or k141_11_13

159. B-galactosidase, EC 3.2.1.108, 3.2.1.23
   H2O + Lactose => D-Galactose + D-Glucose  (cytosol)
   Genes: k141_117_3 or k141_247_17 or k141_76_3

160. B-galactosidase, EC 3.2.1.108, 3.2.1.23
   H2O + Lactose => D-Galactose + D-Glucose  (periplasm)
   Genes: k141_247_17

161. Lyxose isomerase, EC 5.3.1.-
   L-Lyxose => L-Xylulose  (cytosol)
   Genes: k141_6_4

162. L-xylulokinase, EC 2.7.1.53
   ATP + L-Xylulose => ADP + H+ + L-Xylulose 5-phosphate  (cytosol)
   Genes: k141_282_25 or k141_312_48

163. Malate decarboxylating oxidoreductase (decarboxylating), EC 1.1.1.83
   D-Malate + NAD+ => CO2 + NADH + Pyruvate  (cytosol)
   Genes: k141_129_107

164. 2-O-alpha-mannosyl-6-phosphate-D-glycerate hydrolase, EC 3.2.1.170
   H2O + 2(alpha-D-Mannosyl-6-phosphate)-D-glycerate => (R)-Glycerate + D-Mannose 6-phosphate  (cytosol)

165. Mannose 6-phosphate phosphatase
   H2O + D-Mannose 6-phosphate => D-Mannose + Phosphate  (cytosol)
   Genes: k141_120_58 or k141_129_35 or k141_224_12 or k141_315_76

166. Hexokinase (D-mannose:ATP), EC 2.7.1.1, 2.7.1.7
   ATP + D-Mannose => ADP + H+ + D-Mannose 6-phosphate  (cytosol)
   Genes: k141_117_46 or k141_238_26

167. Phosphomannomutase, EC 5.4.2.8
   D-Mannose 1-phosphate <=> D-Mannose 6-phosphate  (cytosol)
   Genes: k141_38_45 or k141_86_47

168. 1-O-Methyl-Beta-D-glucuronidase
   H2O + 1-O-methyl-Beta-D-glucuronate => D-Glucuronate + Methanol  (cytosol)
   Genes: k141_258_81

169. Alcohol dehydrogenase (methanol), EC 1.1.1.244
   Methanol + NAD+ <=> Formaldehyde + H+ + NADH  (cytosol)
   Genes: k141_117_15 or k141_129_40 or k141_282_11

170. D-mannonate hydrolyase, EC 4.2.1.8
   D-Mannonate => 2-Dehydro-3-deoxy-D-gluconate + H2O  (cytosol)
   Genes: k141_11_12

171. 2-Oxobutanoate formate lyase, EC 2.3.1.54
   2-Oxobutanoate + CoA => Formate + Propanoyl-CoA  (cytosol)
   Genes: k141_131_15 or k141_311_60 or k141_64_6 or (k141_131_15 and k141_131_16) or (k141_131_16 and k141_6_56) or (k141_64_6 and k141_64_7) or (k141_64_7 and k141_95_19) or (k141_311_60 and k141_64_6 and k141_64_7)

172. Formyl-CoA Transferase, EC 2.8.3.16
   Formyl-CoA(4-) + Oxalate <=> Formate + Oxalyl-CoA  (cytosol)
   Genes: k141_175_2

173. Oxalyl-CoA decarboxylase, EC 4.1.1.8
   H+ + Oxalyl-CoA => CO2 + Formyl-CoA(4-)  (cytosol)
   Genes: k141_175_3

174. Ring 1,2-phenylacetyl-CoA epoxidase (NADPH)
   H+ + NADPH + O2 + Phenylacetyl-CoA => H2O + NADP+ + Ring 1,2-epoxyphenylacetyl-CoA  (cytosol)
   Genes: k141_315_129

175. Ring 1,2-epoxyphenylacetyl-CoA isomerase (oxepin-CoA forming)
   Ring 1,2-epoxyphenylacetyl-CoA <=> 2-oxepin-2(3H)-ylideneacetyl-CoA  (cytosol)
   Genes: k141_123_78

176. Oxepin-CoA hydrolase/ 3-oxo-5,6-dehydrosuberyl-CoA semialdehyde dehydrogenase (NADP+)
   2-oxepin-2(3H)-ylideneacetyl-CoA + 2 H2O + NADP+ => 3-oxo-5,6-dehydrosuberyl-CoA + 2 H+ + NADPH  (cytosol)

177. 3-oxo-5,6-dehydrosuberyl-CoA thiolase, EC 2.3.1.223
   3-oxo-5,6-dehydrosuberyl-CoA + CoA => 2,3-dehydroadipyl-CoA + Acetyl-CoA  (cytosol)
   Genes: k141_120_90 or (k141_120_90 and k141_123_78)

178. 2,3-dehydroadipyl-CoA hydratase, EC 4.2.1.17
   2,3-dehydroadipyl-CoA + H2O <=> (3S)-3-Hydroxyadipyl-CoA  (cytosol)
   Genes: k141_120_91 or k141_123_157 or k141_312_75

179. Acetyl-CoA:acetoacetyl-CoA transferase, EC 2.8.3.8, 2.8.3.9
   Acetoacetate + Acetyl-CoA => Acetoacetyl-CoA + Acetate  (cytosol)
   Genes: k141_258_2 or (k141_123_31 and k141_123_32)

180. Acetyl-CoA:hexanoate-CoA transferase, EC 2.8.3.8
   Acetyl-CoA + Hexanoate (n-C6:0) => Acetate + Hexanoyl-CoA (n-C6:0CoA)  (cytosol)
   Genes: k141_123_31 and k141_123_32

181. Phytase (periplasm)
   6 H2O + Myo-Inositol hexakisphosphate => Myo-Inositol + 6 Phosphate  (periplasm)
   Genes: k141_238_146

182. Propane-1,2-diol:NADP+ 1-oxidoreductase, EC 1.1.1
   H+ + D-Lactaldehyde + NADPH => (R)-Propane-1,2-diol + NADP+  (cytosol)
   Genes: k141_152_24 or k141_81_5

183. Phenylpropanoate Dioxygenase, EC 1.14.12.19
   H+ + NADH + O2 + Phenylpropanoate => Cis-3-(3-carboxyethyl)-3,5-cyclohexadiene-1,2-diol + NAD+  (cytosol)
   Genes: k141_311_17 and k141_311_18 and k141_311_19 and k141_311_21

184. 2,3-dihydroxyphenylpropionate dehydrogenase, EC 1.3.1.87
   Cis-3-(3-carboxyethyl)-3,5-cyclohexadiene-1,2-diol + NAD+ => 3-(2,3-Dihydroxyphenyl)propanoate + H+ + NADH  (cytosol)
   Genes: k141_311_20

185. Ribose 5-phosphate phosphatase
   H2O + Alpha-D-Ribose 5-phosphate => Phosphate + D-Ribose  (periplasm)
   Genes: k141_117_35 or k141_99_17

186. L-rhamnose isomerase, EC 5.3.1.14
   L-Rhamnose <=> L-Rhamnulose  (cytosol)
   Genes: k141_6_4

187. Rhamnulokinase, EC 2.7.1.5
   ATP + L-Rhamnulose => ADP + H+ + L-Rhamnulose 1-phosphate  (cytosol)
   Genes: k141_6_5

188. Ribulose-5-Phosphate Phosphatase
   H2O + D-Ribulose 5-phosphate => Phosphate + D-Ribulose  (cytosol)
   Genes: k141_123_106

189. Sucrose hydrolyzing enzyme, EC 2.4.1.10, 2.4.1.4, 2.4.1.9, 3.2.1.10, 3.2.1.20, 3.2.1.26, 3.2.1.48
   H2O + Sucrose => D-Fructose + D-Glucose  (cytosol)
   Genes: k141_263_12

190. D Tagatose 1 phosphate kinase
   ATP + D-Tagatose-1-phosphate => ADP + 3 H+ + D-Tagatose 1,6-biphosphate  (cytosol)
   Genes: k141_129_31

191. L(+)-tartrate dehydratase, EC 4.2.1.32
   L-tartrate => H2O + Oxaloacetate  (cytosol)
   Genes: k141_76_17 and k141_76_18

192. Taurine dioxygenase, EC 1.14.11.17
   2-Oxoglutarate + O2 + Taurine => Aminoacetaldehyde + CO2 + H+ + Sulfite + Succinate  (cytosol)
   Genes: k141_117_23

193. Alpha,alpha-trehalase (periplasm), EC 3.2.1.28
   H2O + Trehalose => 2 D-Glucose  (periplasm)
   Genes: k141_130_19

194. UDP-N-acetyl-D-galactosamine pyrophosphohydrolase (periplasm), EC 3.6.1.45
   H2O + UDP-N-acetyl-D-galactosamine => N-Acetyl-D-galactosamine 1-phosphate + 2 H+ + UMP  (periplasm)
   Genes: k141_244_3

195. N-acetyl-D-galactosamine 1-phosphatase (periplasm), EC 3.1.3.10
   N-Acetyl-D-galactosamine 1-phosphate + H2O => N-Acetyl-D-galactosamine + Phosphate  (periplasm)

196. UDP-N-acetyl-D-glucosamine pyrophosphohydrolase (periplasm), EC 3.6.1.45
   H2O + UDP-N-acetyl-D-glucosamine => N-Acetyl-D-glucosamine 1-phosphate + 2 H+ + UMP  (periplasm)
   Genes: k141_244_3

197. UDPgalactose pyrophosphohydrolase, EC 3.6.1.45
   H2O + UDPgalactose => Alpha-D-Galactose 1-phosphate + 2 H+ + UMP  (periplasm)
   Genes: k141_244_3

198. D-galactose 1-phosphatase, EC 3.1.3.94
   Alpha-D-Galactose 1-phosphate + H2O => D-Galactose + Phosphate  (periplasm)
   Genes: k141_238_133

199. UDPglucose pyrophosphohydrolase, EC 3.6.1.45, 3.6.1.8, 3.6.1.9
   H2O + UDPglucose => D-Glucose 1-phosphate + 2 H+ + UMP  (periplasm)
   Genes: k141_244_3

200. UDP-D-glucuronate pyrophosphohydrolase (periplasm)
   H2O + UDP-D-glucuronate => D-Glucuronate 1-phosphate + 2 H+ + UMP  (periplasm)
   Genes: k141_244_3

201. Uridine hydrolase, EC 3.2.2.3
   H2O + Uridine => D-Ribose + Uracil  (cytosol)
   Genes: k141_223_30 or k141_286_15 or k141_312_81

202. Acyl-CoA dehydrogenase (pentanoyl-CoA)
   FAD + Pentanoyl-CoA <=> FADH2 + Pent-2-enoyl-CoA  (cytosol)
   Genes: k141_294_80 or k141_312_72

203. Xylose isomerase, EC 5.3.1.5
   D-Xylose <=> D-Xylulose  (cytosol)
   Genes: k141_254_35

204. Xylulokinase, EC 2.7.1.17
   ATP + D-Xylulose => ADP + H+ + D-Xylulose 5-phosphate  (cytosol)
   Genes: k141_254_34 or k141_312_48

205. Gamma-glutamyl-gamma aminobutyric acid dehydrogenase, EC 1.2.1.-
   Gamma-glutamyl-gamma-butyraldehyde + H2O + NADP+ <=> Gamma-glutamyl-gamma aminobutyric acid + 2 H+ + NADPH  (cytosol)
   Genes: k141_300_51

206. Gamma-glutamyl-gamma-aminobutyric acid hydrolase, EC 3.5.1.94
   Gamma-glutamyl-gamma aminobutyric acid + H2O => 4-Aminobutanoate + L-Glutamate  (cytosol)
   Genes: k141_300_49

207. Gamma glutamyl putrescine synthase, EC 6.3.1.11
   ATP + L-Glutamate + Putrescine => ADP + Gamma-glutamyl-putrescine + H+ + Phosphate  (cytosol)
   Genes: k141_300_48

208. Gamma glutamyl putrescine oxidase
   Gamma-glutamyl-putrescine + H2O + O2 => Gamma-glutamyl-gamma-butyraldehyde + Hydrogen peroxide + Ammonium  (cytosol)
   Genes: k141_300_52

Genes: k141_6_29, k141_152_23, k141_254_21, k141_117_9, k141_117_6, k141_77_120, k141_307_31, k141_129_228, k141_282_34, k141_107_24, k141_129_42, k141_141_24, k141_77_55, k141_258_2, k141_123_31, k141_123_32, k141_62_135, k141_290_25, k141_86_3, k141_286_15, k141_312_81, k141_286_31, k141_95_39, k141_117_15, k141_129_40, k141_282_11, k141_165_22, k141_170_10, k141_249_47, k141_282_13, k141_311_24, k141_131_12, k141_14_33, k141_300_51, k141_129_54, k141_290_43, k141_77_4, k141_152_17, k141_222_15, k141_81_5, k141_117_35, k141_77_34, k141_62_117, k141_62_110, k141_134_17, k141_134_18, k141_62_116, k141_272_7, k141_226_74, k141_86_5, k141_86_6, k141_307_74, k141_312_49, k141_62_12, k141_123_30, k141_129_138, k141_142_46, k141_170_21, k141_207_13, k141_300_32, k141_309_5, k141_309_9, k141_38_11, k141_311_17, k141_311_18, k141_311_19, k141_311_21, k141_223_30, k141_224_15, k141_287_3, k141_309_6, k141_98_4, k141_224_16, k141_120_91, k141_123_157, k141_312_75, k141_130_16, k141_130_17, k141_290_14, k141_130_18, k141_290_13, k141_311_20, k141_117_7, k141_123_60, k141_152_24, k141_294_91, k141_233_26, k141_167_31, k141_62_79, k141_77_112, k141_80_1, k141_123_106, k141_224_12, k141_315_76, k141_120_58, k141_307_73, k141_307_76, k141_62_6, k141_77_80, k141_175_2, k141_207_22, k141_311_12, k141_99_17, k141_308_55, k141_286_29, k141_286_32, k141_86_76, k141_238_133, k141_6_66, k141_95_30, k141_167_54, k141_224_17, k141_315_8, k141_38_48, k141_315_7, k141_291_13, k141_315_72, k141_62_81, k141_129_35, k141_300_49, k141_300_52, k141_300_48, k141_95_28, k141_307_88, k141_307_89, k141_161_32, k141_308_47, k141_38_3, k141_99_22, k141_208_28, k141_226_168, k141_6_51, k141_63_46, k141_63_44, k141_63_45, k141_6_28, k141_77_122, k141_226_97, k141_25_32, k141_272_6, k141_117_46, k141_238_26, k141_129_80, k141_165_17, k141_117_8, k141_117_11, k141_222_6, k141_77_81, k141_129_120, k141_141_14, k141_238_112, k141_253_4, k141_307_62, k141_226_154, k141_282_24, k141_62_8, k141_117_3, k141_247_17, k141_76_3, k141_14_9, k141_307_77, k141_6_4, k141_282_4, k141_129_107, k141_38_44, k141_80_2, k141_107_39, k141_11_13, k141_312_72, k141_51_13, k141_214_35, k141_258_81, k141_297_19, k141_300_22, k141_315_23, k141_263_12, k141_226_75, k141_141_5, k141_141_7, k141_11_12, k141_131_15, k141_311_60, k141_64_6, k141_131_16, k141_6_56, k141_64_7, k141_95_19, k141_141_4, k141_175_3, k141_120_90, k141_123_78, k141_315_129, k141_129_31, k141_235_2, k141_6_18, k141_226_169, k141_286_42, k141_300_63, k141_308_51, k141_38_45, k141_86_47, k141_238_146, k141_123_109, k141_129_202, k141_131_9, k141_95_20, k141_167_29, k141_226_37, k141_123_110, k141_131_4, k141_142_4, k141_312_48, k141_226_43, k141_282_22, k141_312_50, k141_6_5, k141_6_3, k141_77_44, k141_107_12, k141_76_17, k141_76_18, k141_117_23, k141_95_41, k141_165_13, k141_95_34, k141_235_3, k141_129_201, k141_300_62, k141_130_19, k141_163_3, k141_222_5, k141_95_27, k141_244_3, k141_308_45, k141_315_10, k141_38_52, k141_315_9, k141_294_80, k141_282_23, k141_62_7, k141_254_35, k141_254_34, k141_282_25